Cardiolipin Biosynthesis CL(10:0/15:1(11Z)/20:0/25:1(9Z)) (SMP0004193, PW004991)

Organism: Saccharomyces cerevisiae
Category: Metabolite Pathway / Metabolic

Steps
1. Hydrogen Ion + Glycerone phosphate + NADPH => NADP + Glycerol 3-phosphate
2. (2E)-Hexadecenoyl-CoA + Glycerol 3-phosphate => Coenzyme A + 1-palmitoylglycerol 3-phosphate; catalysed by Glycerol-3-phosphate O-acyltransferase (GPT2, SCT1)
3. Palmityl-CoA + 1-palmitoylglycerol 3-phosphate => Coenzyme A + PA(10:0/15:1(11Z)); catalysed by oleoyl-CoA: lysophosphatidate acyltransferase (LOA1, ALE1, TGL4, SLC1, TGL5)
4. Transport: PA(10:0/15:1(11Z)) [Mitochondrial Outer Membrane] => PA(10:0/15:1(11Z)) [Inner Membrane]; transporter: Ups1/Mdm35p heterodimer (UPS1, MDM35)
5. Transport: PA(10:0/15:1(11Z)) [Endoplasmic Reticulum] => PA(10:0/15:1(11Z)) [Mitochondrial Outer Membrane]; transporter: ERMES COMPLEX (MMM1, MDM12, MDM10, MDM34)
6. Cytidine triphosphate + Hydrogen Ion + PA(10:0/15:1(11Z)) => Pyrophosphate + CDP-DG(10:0/15:1(11Z)); catalysed by Phosphatidate cytidylyltransferase (CDS1, TAM41); EC 2.7.7.41
7. Glycerol 3-phosphate + CDP-DG(10:0/15:1(11Z)) => Cytidine monophosphate + PGP(16:0/16:0) + Hydrogen Ion; catalysed by CDP-diacylglycerol--glycerol-3-phosphate 3-phosphatidyltransferase (PGS1); EC 2.7.8.5
8. Water + PGP(16:0/16:0) => PG(16:0/16:0) + Phosphate; catalysed by Phosphatidylglycerophosphatase GEP4, mitochondrial (GEP4); EC 3.1.3.27
9. PG(16:0/16:0) + CDP-DG(20:0/25:1(9Z)) => Cytidine monophosphate + CL(10:0/15:1(11Z)/20:0/25:1(9Z)) + Hydrogen Ion; catalysed by Cardiolipin synthase (CMP-forming) (CRD1); EC 2.7.8.41
10. CL(10:0/15:1(11Z)/20:0/25:1(9Z)) => CL(10:0/15:1(11Z)/20:0/25:1(9Z)) (the change is not specified)
11. CL(10:0/15:1(11Z)/20:0/25:1(9Z)) => 1-MLCL(0:0/16:0/16:0/16:0); catalysed by lipase Cldp1 (CENPK1137D_3078)
12. 1-MLCL(0:0/16:0/16:0/16:0) => 2-MLCL(16:0/16:0/16:0/0:0)
13. 2-MLCL(16:0/16:0/16:0/0:0) => 2-MLCL(16:0/16:0/16:0/0:0) (the change is not specified)
14. 2-MLCL(16:0/16:0/16:0/0:0) => CL(10:0/15:1(11Z)/20:0/25:1(9Z)); catalysed by transacylase Taz1p (CENPK1137D_1833)

Proteins
Glycerol-3-phosphate O-acyltransferase 2 (GPT2, P36148); Glycerol-3-phosphate O-acyltransferase 1 (SCT1, P32784); acyl-CoA:lyso-phospholipid acyltransferase (ALE1, Q08548); Probable 1-acyl-sn-glycerol-3-phosphate acyltransferase (SLC1, P33333); Lipase 4 (TGL4, P36165); Lysophosphatidic acid:oleoyl-CoA acyltransferase 1 (LOA1, Q06508); Lipase 5 (TGL5, Q12043); CDP-diacylglycerol--glycerol-3-phosphate 3-phosphatidyltransferase (PGS1, P25578); Phosphatidate cytidylyltransferase, mitochondrial (TAM41, P53230); Phosphatidylglycerophosphatase GEP4, mitochondrial (GEP4, P38812); Protein UPS1, mitochondrial (UPS1, Q05776); Mitochondrial distribution and morphology protein 34 (MDM34, P53083); Phosphatidate cytidylyltransferase (CDS1, P38221); Mitochondrial distribution and morphology protein 35 (MDM35, O60200); Maintenance of mitochondrial morphology protein 1 (MMM1, P41800); Mitochondrial distribution and morphology protein 10 (MDM10, P18409); Mitochondrial distribution and morphology protein 12 (MDM12, Q92328); Cardiolipin synthase (CMP-forming) (CRD1, Q07560); lipase Cldp1 (CENPK1137D_3078, N1P9W4); transacylase Taz1p (CENPK1137D_1833, N1NWI7)

Metabolites
(2E)-Hexadecenoyl-CoA; 1-MLCL(0:0/16:0/16:0/16:0); 1-palmitoylglycerol 3-phosphate; 2-MLCL(16:0/16:0/16:0/0:0); CDP-DG(10:0/15:1(11Z)); CDP-DG(20:0/25:1(9Z)); CL(10:0/15:1(11Z)/20:0/25:1(9Z)); Coenzyme A; Cytidine monophosphate; Cytidine triphosphate; Glycerol 3-phosphate; Glycerone phosphate; Hydrogen Ion; NADP; NADPH; PA(10:0/15:1(11Z)); PG(16:0/16:0); PGP(16:0/16:0); Palmityl-CoA; Phosphate; Pyrophosphate; Water

Summary
The biosynthesis of cardiolipin (CL) begins in the endoplasmic reticulum. Glycerone phosphate interacts with an NADPH resulting in the release of NADP and glycerol 3-phosphate. Glycerol 3-phosphate reacts with glycerol-3-phosphate O-acyltransferase resulting in the release of 1-acyl-sn-glycerol 3-phosphate (lysophosphatidic acid or LysoPA). The resulting compound reacts with an acyl-CoA via lysophosphatidate acyltransferase, resulting in the release of a phosphatidic acid (PA or 1,2-diacyl-sn-glycerol 3-phosphate). Phosphatidic acid is transported to the mitochondrial outer membrane. Once in, it gets transported into the mitochondrial inner membrane. The phosphatidic acid reacts with cytidine triphosphate through a phosphatidate cytidyltransferase resulting in the release of a CDP-diacylglycerol (CDP-DG). The resulting compound reacts with a glycerol 3-phosphate through a CDP-diacylglycerol-glycerol-3-phosphate 3-phosphatidyltransferase resulting in the release of cytidine monophosphate and phosphatidylglycerophosphate (PGP). PGP reacts with phosphatidylglycerophosphatase GEP4 resulting in the release of phosphatidylglycerol (PG). PG reacts with a CDP-DG through a cardiolipin synthase resulting in the release of CL and cytidine monophosphate. Cardiolipin remodelling begins with the removal of an acyl chain to form 1-monolysocardiolipin (1-MLCL) via the lipase Cld1p. This is followed by the enzyme Taz1p transferring an acyl chain from a phospholipid (e.g. phosphatidylcholine) to reform cardiolipin.

References
PMID 8196651, PMID 7961476, PMID 15210723, PMID 7476212, PMID 8789261, PMID 9169874, PMID 11544256, PMID 8196765, PMID 24374639, PMID 7608137, PMID 1332308, PMID 8972579, PMID 8203164